One subsystem of bigg_universe (cdanielmachado/carveme), a genome-scale metabolic model of an organism or community that the file does not name: 45 reactions.
The model file names no subsystems; reactions are grouped by the subsystem or pathway that their identifiers have in BiGG, VMH, KEGG or MetaCyc, so a group may be only a fragment of its pathway.

1. UDP-D-galactose:D-xylose galactosyltransferase, Golgi apparatus
   UDPgalactose + Xyl-L-Ser (protein) <-> H+ + Gal-Xyl-L-Ser (protein) + UDP  (golgi apparatus)

2. UDP-D-galactose:galactosylxylose galactosyltransferase, Golgi apparatus, EC 2.4.1.134
   Gal-Xyl-L-Ser (protein) + UDPgalactose <-> H+ + (Gal)2-Xyl-L-Ser (protein) + UDP  (golgi apparatus)

3. UDP-D-glucuronate:galactosylgalactosylxylose glucuronosyltransferase, Golgi apparatus
   (Gal)2-Xyl-L-Ser (protein) + UDP-D-glucuronate <-> Chondroitin sulfate/heparan sulfate linkage region (GlcA-(Gal)2-Xyl-L-Ser (protein)) + H+ + UDP  (golgi apparatus)

4. UDPGal-chondroitin acetylgalactosaminyltransferase I, Golgi
   Chondroitin sulfate/heparan sulfate linkage region (GlcA-(Gal)2-Xyl-L-Ser (protein)) + UDP-N-acetyl-D-galactosamine <-> Chondroitin sulfate precursor (GalNAc-GlcA-(Gal)2-Xyl-L-Ser (protein)) + H+ + UDP  (golgi apparatus)

5. Chondroitin 4-sulfotransferase, Golgi apparatus
   Chondroitin sulfate precursor (GalNAc-GlcA-(Gal)2-Xyl-L-Ser (protein)) + 2 3'-Phosphoadenylyl sulfate <-> Chondroitin sulfate A (GalNAc4S-GlcA), B (IdoA2S-GalNAc4S), and E (GalNAc4,6diS-GlcA), precursor 1 + 2 H+ + 2 Adenosine 3',5'-bisphosphate  (golgi apparatus)

6. Chondroitin glucuronyltransferase II, Golgi apparatus
   Chondroitin sulfate A (GalNAc4S-GlcA), B (IdoA2S-GalNAc4S), and E (GalNAc4,6diS-GlcA), precursor 1 + UDP-D-glucuronate <-> Chondroitin sulfate A (GalNAc4S-GlcA) and B (IdoA2S-GalNAc4S), precursor 2 + H+ + UDP  (golgi apparatus)

7. Uridine diphosphoacetylgalactosamine-chondroitin acetylgalactosaminyltransferase II, Golgi
   Chondroitin sulfate A (GalNAc4S-GlcA) and B (IdoA2S-GalNAc4S), precursor 2 + UDP-N-acetyl-D-glucosamine <-> Chondroitin sulfate A (GalNAc4S-GlcA) and B (IdoA2S-GalNAc4S), precursor 3 + H+ + UDP  (golgi apparatus)

8. Chondroitin-glucuronate 5-epimerase
   Chondroitin sulfate A (GalNAc4S-GlcA) and B (IdoA2S-GalNAc4S), precursor 3 <-> Chondroitin sulfate B (IdoA2S-GalNAc4S), precursor 4  (golgi apparatus)

9. Chondroitin 4-sulfotransferase, Golgi apparatus
   Chondroitin sulfate B (IdoA2S-GalNAc4S), precursor 4 + 3'-Phosphoadenylyl sulfate <-> Chondroitin sulfate B (IdoA2S-GalNAc4s), precursor 5 + H+ + Adenosine 3',5'-bisphosphate  (golgi apparatus)

10. Uronyl 2-sulfotransferase, Golgi
   Chondroitin sulfate B (IdoA2S-GalNAc4s), precursor 5 + 3'-Phosphoadenylyl sulfate <-> Chondroitin sulfate B / dermatan sulfate (IdoA2S-GalNAc4S) proteoglycan + H+ + Adenosine 3',5'-bisphosphate  (golgi apparatus)

11. GlcNAc N-deacetylase / N-sulfotransferase
   4 H2O + Heparan sulfate, precursor 9 + 4 3'-Phosphoadenylyl sulfate <-> 4 Acetate + 4 H+ + Heparan sulfate, precursor 10 + 4 Adenosine 3',5'-bisphosphate  (golgi apparatus)

12. Heparosan-N-sulfate-glucuronate 5-epimerase
   Heparan sulfate, precursor 10 <-> Heparan sulfate, precursor 11  (golgi apparatus)

13. Uronyl 2-sulfotransferase, Golgi
   Heparan sulfate, precursor 11 + 2 3'-Phosphoadenylyl sulfate <-> 2 H+ + Heparan sulfate, precursor 12 + 2 Adenosine 3',5'-bisphosphate  (golgi apparatus)

14. Heparan sulfate 6-sulfotransferase, Golgi apparatus
   Heparan sulfate, precursor 12 + 3 3'-Phosphoadenylyl sulfate <-> 3 H+ + Heparan sulfate, precursor 13 + 3 Adenosine 3',5'-bisphosphate  (golgi apparatus)

15. Heparin-glucosamine 3-O-sulfotransferase
   Heparan sulfate, precursor 13 + 3'-Phosphoadenylyl sulfate <-> H+ + Heparan sulfate, precursor 14 + Adenosine 3',5'-bisphosphate  (golgi apparatus)

16. Heparin-glucosamine 3-O-sulfotransferase
   Heparan sulfate, precursor 14 + 3'-Phosphoadenylyl sulfate <-> H+ + Heparan sulfate, precursor 15 + Adenosine 3',5'-bisphosphate  (golgi apparatus)

17. Heparin-glucosamine 3-O-sulfotransferase
   Heparan sulfate, precursor 15 + 3'-Phosphoadenylyl sulfate <-> H+ + Heparan sulfate proteoglycan + Adenosine 3',5'-bisphosphate  (golgi apparatus)

18. Chondroitin 2-sulfotransferase, Golgi
   Chondroitin sulfate C (GalNAc6S-GlcA) and D (GlcNAc6S-GlcA2S), precursor 1 + 3'-Phosphoadenylyl sulfate <-> Chondroitin sulfate D (GlcNAc6S-GlcA2S) precursor 2 + H+ + Adenosine 3',5'-bisphosphate  (golgi apparatus)

19. Chondroitin glucuronyltransferase II, Golgi apparatus
   Chondroitin sulfate D (GlcNAc6S-GlcA2S) precursor 2 + UDP-D-glucuronate <-> Chondroitin sulfate D (GlcNAc6S-GlcA2S), precursor 3 + H+ + UDP  (golgi apparatus)

20. Uridine diphosphoacetylgalactosamine-chondroitin acetylgalactosaminyltransferase II, Golgi
   Chondroitin sulfate D (GlcNAc6S-GlcA2S), precursor 3 + UDP-N-acetyl-D-glucosamine <-> Chondroitin sulfate D (GlcNAc6S-GlcA2S), precursor 4 + H+ + UDP  (golgi apparatus)

21. Chondroitin 6-sulfotransferase, Golgi apparatus
   Chondroitin sulfate D (GlcNAc6S-GlcA2S), precursor 4 + 3'-Phosphoadenylyl sulfate <-> Chondroitin sulfate D (GlcNAc6S-GlcA2S), precursor 5 + H+ + Adenosine 3',5'-bisphosphate  (golgi apparatus)

22. Chondroitin 2-sulfotransferase, Golgi
   Chondroitin sulfate D (GlcNAc6S-GlcA2S), precursor 5 + 3'-Phosphoadenylyl sulfate <-> Chondroitin sulfate D (GlcNAc6S-GlcA2S) proteoglycan + H+ + Adenosine 3',5'-bisphosphate  (golgi apparatus)

23. Chondroitin 4-sulfotransferase, Golgi apparatus
   Chondroitin sulfate A (GalNAc4S-GlcA) and B (IdoA2S-GalNAc4S), precursor 3 + 3'-Phosphoadenylyl sulfate <-> Chondroitin sulfate A (GalNAc4S-GlcA) proteoglycan + H+ + Adenosine 3',5'-bisphosphate  (golgi apparatus)

24. Chondroitin 4-sulfotransferase, Golgi apparatus
   Chondroitin sulfate E (GalNAc4,6diS-GlcA), precursor 4 + 3'-Phosphoadenylyl sulfate <-> Chondroitin sulfate E (GalNAc4,6diS-GlcA), precursor 5a + H+ + Adenosine 3',5'-bisphosphate  (golgi apparatus)

25. Chondroitin 6-sulfotransferase, Golgi apparatus
   Chondroitin sulfate E (GalNAc4,6diS-GlcA), precursor 5a + 3'-Phosphoadenylyl sulfate <-> Chondroitin sulfate E (GalNAc4,6diS-GlcA) proteoglycan + H+ + Adenosine 3',5'-bisphosphate  (golgi apparatus)

26. Chondroitin 4-sulfotransferase, Golgi apparatus
   Chondroitin sulfate E (GalNAc4,6diS-GlcA), precursor 5b + 3'-Phosphoadenylyl sulfate <-> Chondroitin sulfate E (GalNAc4,6diS-GlcA) proteoglycan + H+ + Adenosine 3',5'-bisphosphate  (golgi apparatus)

27. Chondroitin 4-sulfotransferase, Golgi apparatus
   Chondroitin sulfate C (GalNAc6S-GlcA) and D (GlcNAc6S-GlcA2S), precursor 1 + 2 3'-Phosphoadenylyl sulfate <-> Chondroitin sulfate E (GalNAc4,6diS-GlcA), precursor 2 + 2 H+ + 2 Adenosine 3',5'-bisphosphate  (golgi apparatus)

28. Chondroitin glucuronyltransferase II, Golgi apparatus
   Chondroitin sulfate E (GalNAc4,6diS-GlcA), precursor 2 + UDP-D-glucuronate <-> Chondroitin sulfate E (GalNAc4,6diS-GlcA), precursor 3 + H+ + UDP  (golgi apparatus)

29. Uridine diphosphoacetylgalactosamine-chondroitin acetylgalactosaminyltransferase II, Golgi
   Chondroitin sulfate E (GalNAc4,6diS-GlcA), precursor 3 + UDP-N-acetyl-D-glucosamine <-> Chondroitin sulfate E (GalNAc4,6diS-GlcA), precursor 4 + H+ + UDP  (golgi apparatus)

30. Chondroitin 6-sulfotransferase, Golgi apparatus
   Chondroitin sulfate E (GalNAc4,6diS-GlcA), precursor 4 + 3'-Phosphoadenylyl sulfate <-> Chondroitin sulfate E (GalNAc4,6diS-GlcA), precursor 5b + H+ + Adenosine 3',5'-bisphosphate  (golgi apparatus)

31. Chondroitin 6-sulfotransferase, Golgi apparatus
   Chondroitin sulfate precursor (GalNAc-GlcA-(Gal)2-Xyl-L-Ser (protein)) + 2 3'-Phosphoadenylyl sulfate <-> Chondroitin sulfate C (GalNAc6S-GlcA) and D (GlcNAc6S-GlcA2S), precursor 1 + 2 H+ + 2 Adenosine 3',5'-bisphosphate  (golgi apparatus)

32. Chondroitin glucuronyltransferase II, Golgi apparatus
   Chondroitin sulfate C (GalNAc6S-GlcA) and D (GlcNAc6S-GlcA2S), precursor 1 + UDP-D-glucuronate <-> Chondroitin sulfate C (GalNAc6S-GlcA), precursor 2 + H+ + UDP  (golgi apparatus)

33. Uridine diphosphoacetylgalactosamine-chondroitin acetylgalactosaminyltransferase II, Golgi
   Chondroitin sulfate C (GalNAc6S-GlcA), precursor 2 + UDP-N-acetyl-D-glucosamine <-> Chondroitin sulfate C (GalNAc6S-GlcA), precursor 3 + H+ + UDP  (golgi apparatus)

34. Chondroitin 6-sulfotransferase, Golgi apparatus
   Chondroitin sulfate C (GalNAc6S-GlcA), precursor 3 + 3'-Phosphoadenylyl sulfate <-> Chondroitin sulfate C (GalNAc6S-GlcA) proteoglycan + H+ + Adenosine 3',5'-bisphosphate  (golgi apparatus)

35. Chondroitin 6-sulfotransferase, Golgi apparatus
   Chondroitin sulfate A (GalNAc4S-GlcA), B (IdoA2S-GalNAc4S), and E (GalNAc4,6diS-GlcA), precursor 1 + 2 3'-Phosphoadenylyl sulfate <-> Chondroitin sulfate E (GalNAc4,6diS-GlcA), precursor 2 + 2 H+ + 2 Adenosine 3',5'-bisphosphate  (golgi apparatus)

36. Alpha-N-acetylglucosaminyltransferase I, Golgi apparatus
   Chondroitin sulfate/heparan sulfate linkage region (GlcA-(Gal)2-Xyl-L-Ser (protein)) + UDP-N-acetyl-D-glucosamine <-> H+ + Heparan sulfate, precursor 1 + UDP  (golgi apparatus)

37. Heparan glucuronyltransferase II
   Heparan sulfate, precursor 1 + UDP-D-glucuronate <-> H+ + Heparan sulfate, precursor 2 + UDP  (golgi apparatus)

38. Alpha-N-acetylglucosaminyltransferase II
   Heparan sulfate, precursor 2 + UDP-N-acetyl-D-glucosamine <-> H+ + Heparan sulfate, precursor 3 + UDP  (golgi apparatus)

39. Heparan glucuronyltransferase II
   Heparan sulfate, precursor 3 + UDP-D-glucuronate <-> H+ + Heparan sulfate, precursor 4 + UDP  (golgi apparatus)

40. Alpha-N-acetylglucosaminyltransferase II
   Heparan sulfate, precursor 4 + UDP-N-acetyl-D-glucosamine <-> H+ + Heparan sulfate, precursor 5 + UDP  (golgi apparatus)

41. Heparan glucuronyltransferase II
   Heparan sulfate, precursor 5 + UDP-D-glucuronate <-> H+ + Heparan sulfate, precursor 6 + UDP  (golgi apparatus)

42. Alpha-N-acetylglucosaminyltransferase II
   Heparan sulfate, precursor 6 + UDP-N-acetyl-D-glucosamine <-> H+ + Heparan sulfate, precursor 7 + UDP  (golgi apparatus)

43. Heparan glucuronyltransferase II
   Heparan sulfate, precursor 7 + UDP-D-glucuronate <-> H+ + Heparan sulfate, precursor 8 + UDP  (golgi apparatus)

44. Alpha-N-acetylglucosaminyltransferase II
   Heparan sulfate, precursor 8 + UDP-N-acetyl-D-glucosamine <-> H+ + Heparan sulfate, precursor 9 + UDP  (golgi apparatus)

45. UDP-xylose:protein xylosyltransferase, endoplasmic reticulum
   Protein-linked serine residue (glycosaminoglycan attachment site) + UDP-D-xylose <-> H+ + UDP + Xyl-L-Ser (protein)  (endoplasmic reticulum)

Subsystem: Chondroitin / heparan sulfate biosynthesis